AGORA2 Staphylococcus aureus M0221: Drug metabolism
Organism: Staphylococcus aureus M0221
7 reactions and 4 genes.

reaction | equation | compartment | EC | gene rule | PMID
5-aminosalicylic acid acetylation | 5-Aminosalicylic Acid (Mesalamine) [extracellular space] + Acetyl-CoA [cytosol] -> N-Acetyl-5-Aminosalicylic Acid [extracellular space] + CoA [cytosol] | several | - | 1157016.3.795_49.peg | -
Glycerone Phosphate Phosphohydrolase (Fostamatinib) | O2 [extracellular space] + R788 (Fostamatinib) [extracellular space] -> CO2 [extracellular space] + H+ [cytosol] + phosphate [cytosol] + R406 [extracellular space] | several | - | 1157016.3.724.peg | -
Chloramphenicol Microbiota nitroreduction | Chloramphenicol + H+ + NADPH <-> H2O + NADP+ + Nitrosochloramphenicol | cytosol | - | 1157016.3.619.peg | -
Clonazepam Microbiota nitroreduction | Clonazepam + 3 H+ + 3 NADPH <-> 7-Aminoclonazepam + 2 H2O + 3 NADP+ | cytosol | - | 1157016.3.619.peg | -
Cytidine Deaminase (Gemcitabine) | Gemcitabine + H2O + H+ -> 2,2-Difluorodeoxyuridine + Ammonium | cytosol | - | 1157016.3.2445.peg | -
5-aminosalicylic acid acetylation | Acetyl-CoA [cytosol] + Isoniazid [extracellular space] <-> N-Acetylisoniazid [extracellular space] + CoA [cytosol] | several | - | 1157016.3.795_49.peg | -
Nitrazepam Microbiota nitroreduction | 3 H+ + 3 NADPH + Nitrazepam, Benzalin, Neozepam <-> 7-Amino Nitrozepam + 2 H2O + 3 NADP+ | cytosol | - | 1157016.3.619.peg | -